# Cardiolipin Biosynthesis CL(8:0/10:0/13:0/i-18:0) (SMP0667132)

Organism: Rattus norvegicus
Category: Metabolite Pathway / Metabolic
Propagated by homology from SMP0226237

## Description
Cardiolipin (CL) is an important component of the inner mitochondrial membrane where it constitutes about 20% of the total lipid composition. It is essential for the optimal function of numerous enzymes that are involved in mitochondrial energy metabolism (Wikipedia). Cardiolipin biosynthesis occurs mainly in the mitochondria, but there also exists an alternative synthesis route for CDP-diacylglycerol that takes place in the endoplasmic reticulum. This second route may supplement this pathway. All membrane-localized enzymes are coloured dark green in the image. First, dihydroxyacetone phosphate (or glycerone phosphate) from glycolysis is used by the cytosolic enzyme glycerol-3-phosphate dehydrogenase [NAD(+)] to synthesize sn-glycerol 3-phosphate. Second, the mitochondrial outer membrane enzyme glycerol-3-phosphate acyltransferase esterifies an acyl-group to the sn-1 position of sn-glycerol 3-phosphate to form 1-acyl-sn-glycerol 3-phosphate (lysophosphatidic acid or LPA). Third, the enzyme 1-acyl-sn-glycerol-3-phosphate acyltransferase converts LPA into phosphatidic acid (PA or 1,2-diacyl-sn-glycerol 3-phosphate) by esterifying an acyl-group to the sn-2 position of the glycerol backbone. PA is then transferred to the inner mitochondrial membrane to continue cardiolipin synthesis. Fourth, magnesium-dependent phosphatidate cytidylyltransferase catalyzes the conversion of PA into CDP-diacylglycerol. Fifth, CDP-diacylglycerol--glycerol-3-phosphate 3-phosphatidyltransferase synthesizes phosphatidylglycerophosphate (PGP). Sixth, phosphatidylglycerophosphatase and protein-tyrosine phosphatase dephosphorylates PGP to form phosphatidylglycerol (PG). Last, cardiolipin synthase catalyzes the synthesis of cardiolipin by transferring a phosphatidyl group from a second CDP-diacylglycerol to PG. It requires a divalent metal cation cofactor.

## References
PMID 15057822, PMID 22673903, PMID 15489334, PMID 15632090